One subsystem of output_orthofinder_from_ec042 (PaulineGHG/aucomana), a genome-scale metabolic model of an organism or community that the file does not name: 4 reactions and 10 genes.

reaction | equation | compartment | EC | gene rule | PMID
fumarate hydratase class I, aerobic | (S)-malate <-> H2O + fumarate | cytosol | - | (ECIAI1_1662) or (ECIAI1_1663) or (ECIAI1_4352) | -
fumarate reductase | a menaquinol + fumarate <-> a menaquinone + succinate | cytosol | - | (ECIAI1_4389) or (ECIAI1_4390) or (ECIAI1_4391) or (ECIAI1_4388) | -
NAD-dependent malic enzyme | (S)-malate + NAD+ <-> oxaloacetate + NADH + H+ | cytosol | - | (ECIAI1_3378) or (ECIAI1_1483) | -
methylmalonyl-CoA mutase | (R)-methylmalonyl-CoA <-> succinyl-CoA | cytosol | - | ECIAI1_3037 | -

Genes: ECIAI1_1662, ECIAI1_1663, ECIAI1_4352, ECIAI1_3378, ECIAI1_1483, ECIAI1_3037, ECIAI1_4389, ECIAI1_4390, ECIAI1_4391, ECIAI1_4388

Subsystem: pyruvate fermentation to propanoate I